Cyanoamino acid metabolism in Sebaldella termitidis (strain ATCC 33386 / NCTC 11300)
Subsystem of Path2Models BMID000000141070, a genome-scale metabolic model of Sebaldella termitidis (strain ATCC 33386 / NCTC 11300). It holds 8 reactions and 13 genes.
The model assigns no subsystems; reactions are grouped by the KEGG pathway of their KEGG reaction, so a group may be only a fragment of its pathway. Arrows are two-way because the pipeline did not curate directions.

reaction | equation | compartment | EC | gene rule | PMID
MNXR2619_i: 5,10-Methylenetetrahydrofolate:glycine hydroxymethyltransferase | (6R)-5,10-methylenetetrahydrofolate + H2O + glycine ⇌ L-serine + (6S)-5,6,7,8-tetrahydrofolate | intracellular | 2.1.2.1 | Sterm_2327 or MetaCyc_GHLD_2337_MONOMER | -
MNXR22682_i: RXN-5341.c | H2O + linamarin ⇌ beta-D-glucose + 2-hydroxy-2-methylpropanenitrile | intracellular | 3.2.1.21 | Sterm_2997 or Sterm_3120 or Sterm_4095 or MetaCyc_GHLD_3023_MONOMER or MetaCyc_GHLD_3146_MONOMER or MetaCyc_GHLD_3230_MONOMER or MetaCyc_GHLD_3376_MONOMER | -
MNXR23958_i: RXN-9674.c | beta-D-glucose + (2R)-2-hydroxy-2-methylbutanenitrile ⇌ lotaustralin + H2O | intracellular | 3.2.1.21 | Sterm_2997 or Sterm_3120 or Sterm_4095 or MetaCyc_GHLD_3023_MONOMER or MetaCyc_GHLD_3146_MONOMER or MetaCyc_GHLD_3230_MONOMER or MetaCyc_GHLD_3376_MONOMER | -
MNXR12066_i: RXN-9588.c | H2O + dhurrin ⇌ beta-D-glucose + (S)-4-hydroxymandelonitrile | intracellular | 3.2.1.-, 3.2.1.21 | Sterm_2997 or Sterm_3120 or Sterm_4095 | -
MNXR8496_i: amygdalin beta-glucosidase | H2O + (R)-amygdalin ⇌ (R)-prunasin + D-glucopyranose | intracellular | 3.2.1.117, 3.2.1.21 | Sterm_2997 or Sterm_3120 or Sterm_4095 | -
MNXR8497_i: (R)-Prunasin beta-D-glucohydrolase | H2O + (R)-prunasin ⇌ mandelonitrile + D-glucopyranose | intracellular | 3.2.1.118, 3.2.1.21 | Sterm_2997 or Sterm_3120 or Sterm_4095 | -
MNXR844_i: L-aspartate:ammonia ligase (AMP-forming) | H(+) + diphosphate(3-) + AMP + L-asparagine zwitterion ⇌ NH4(+) + ATP + L-aspartate(1-) | intracellular | 6.3.1.1, 6.3.5.4 | Sterm_1588 or Sterm_0374 or MetaCyc_GHLD_380_MONOMER or MetaCyc_GHLD_1598_MONOMER | -
MNXR842_i: L-Asparagine amidohydrolase | NH4(+) + L-aspartate(1-) ⇌ L-asparagine zwitterion + H2O | intracellular | 3.5.1.1, 3.5.1.38, 3.5.5.4 | Sterm_0374 or Sterm_1588 | -

Genes: Sterm_1588, Sterm_0374, MetaCyc_GHLD_380_MONOMER, MetaCyc_GHLD_1598_MONOMER, Sterm_2327, MetaCyc_GHLD_2337_MONOMER, Sterm_2997, Sterm_3120, Sterm_4095, MetaCyc_GHLD_3023_MONOMER, MetaCyc_GHLD_3146_MONOMER, MetaCyc_GHLD_3230_MONOMER, MetaCyc_GHLD_3376_MONOMER